Pathway: Microbial metabolism in diverse environments - Sorex fumeus (smoky shrew)
KEGG pathway sfum01120
Organism: Sorex fumeus (smoky shrew) (Eukaryotes > Animals > Mammals > Eulipotyphla)
Derived from the reference map by orthology, which does not show that the pathway is active here.
Class: Pathway map

[Pentose phosphate pathway (Pentose phosphate cycle) (module M00004, complete in this genome)]
(1) beta-D-Glucose 6-phosphate <=> D-Glucono-1,5-lactone 6-phosphate. beta-D-Glucose 6-phosphate + NADP+ <=> D-Glucono-1,5-lactone 6-phosphate + NADPH + H+ (R02736, EC 1.1.1.363, 1.1.1.49). Catalysed by glucose-6-phosphate 1-dehydrogenase: G6PD (130017944). Alternatively: beta-D-Glucose 6-phosphate + NAD+ <=> D-Glucono-1,5-lactone 6-phosphate + NADH + H+ (R10907, EC 1.1.1.363). Catalysed by glucose-6-phosphate 1-dehydrogenase: G6PD.
(2) D-Glucono-1,5-lactone 6-phosphate <=> 6-Phospho-D-gluconate. D-Glucono-1,5-lactone 6-phosphate + H2O <=> 6-Phospho-D-gluconate (R02035, EC 3.1.1.31). Catalysed by 6-phosphogluconolactonase: PGLS (130028956).
(3) 6-Phospho-D-gluconate <=> D-Ribulose 5-phosphate. 6-Phospho-D-gluconate + NADP+ <=> D-Ribulose 5-phosphate + CO2 + NADPH + H+ (R01528, EC 1.1.1.44). Catalysed by 6-phosphogluconate dehydrogenase: PGD (130020365). Alternatively: 6-Phospho-D-gluconate + NAD+ <=> D-Ribulose 5-phosphate + CO2 + NADH + H+ (R10221, EC 1.1.1.343). Catalysed by 6-phosphogluconate dehydrogenase: PGD.
(4) D-Ribulose 5-phosphate <=> D-Xylulose 5-phosphate (R01529, EC 5.1.3.1). Catalysed by ribulose-phosphate 3-epimerase: RPE (130020903).
(5) From the product of step 3: D-Ribulose 5-phosphate <=> D-Ribose 5-phosphate. D-Ribose 5-phosphate <=> D-Ribulose 5-phosphate (R01056, EC 5.3.1.6). Catalysed by ribose 5-phosphate isomerase A: RPIA (130026073).
(6) D-Ribose 5-phosphate + D-Xylulose 5-phosphate <=> Sedoheptulose 7-phosphate + D-Glyceraldehyde 3-phosphate. Sedoheptulose 7-phosphate + D-Glyceraldehyde 3-phosphate <=> D-Ribose 5-phosphate + D-Xylulose 5-phosphate (R01641, EC 2.2.1.1). Catalysed by transketolase: TKTL1 (130017954), TKTL2 (130028183), TKT (130037358).
(7) Sedoheptulose 7-phosphate + D-Glyceraldehyde 3-phosphate <=> D-Erythrose 4-phosphate + D-Fructose 6-phosphate (R08575, EC 2.2.1.2). Catalysed by transaldolase: TALDO1 (130039901).
(8) D-Erythrose 4-phosphate + D-Xylulose 5-phosphate <=> D-Fructose 6-phosphate + D-Glyceraldehyde 3-phosphate. D-Fructose 6-phosphate + D-Glyceraldehyde 3-phosphate <=> D-Erythrose 4-phosphate + D-Xylulose 5-phosphate (R01067, EC 2.2.1.1). Catalysed by transketolase: TKTL1, TKTL2, TKT.
(9) D-Fructose 6-phosphate <=> alpha-D-Glucose 6-phosphate. alpha-D-Glucose 6-phosphate <=> D-Fructose 6-phosphate (R13199, EC 5.3.1.9). Catalysed by glucose-6-phosphate isomerase: GPI (130043806).
(10) alpha-D-Glucose 6-phosphate <=> beta-D-Glucose 6-phosphate (R02739, EC 5.3.1.9). Catalysed by glucose-6-phosphate isomerase: GPI.

[Reductive pentose phosphate cycle (Calvin cycle) (module M00165, partly present)]
(1) CO2 + D-Ribulose 1,5-bisphosphate <=> 3-Phospho-D-glycerate. Reaction R00024. No gene is listed for this step.
(2) 3-Phospho-D-glycerate <=> 3-Phospho-D-glyceroyl phosphate. ATP + 3-Phospho-D-glycerate <=> ADP + 3-Phospho-D-glyceroyl phosphate (R01512, EC 2.7.2.3). Catalysed by phosphoglycerate kinase: PGK1 (130032555), 130038818, 130038837.
(3) 3-Phospho-D-glyceroyl phosphate <=> D-Glyceraldehyde 3-phosphate. D-Glyceraldehyde 3-phosphate + Orthophosphate + NAD+ <=> 3-Phospho-D-glyceroyl phosphate + NADH + H+ (R01061, EC 1.2.1.12). Catalysed by glyceraldehyde 3-phosphate dehydrogenase (phosphorylating): GAPDH (130016184), 130043157.
(4) D-Glyceraldehyde 3-phosphate <=> Glycerone phosphate (R01015, EC 5.3.1.1). Catalysed by triosephosphate isomerase (TIM): TPI1 (130016162).
(5) D-Glyceraldehyde 3-phosphate + Glycerone phosphate <=> D-Fructose 1,6-bisphosphate. D-Fructose 1,6-bisphosphate <=> Glycerone phosphate + D-Glyceraldehyde 3-phosphate (R01068, EC 4.1.2.13). Catalysed by fructose-bisphosphate aldolase, class I: ALDOB (130026485), ALDOC (130035438), ALDOA (130045985).
(6) D-Fructose 1,6-bisphosphate <=> D-Fructose 6-phosphate. D-Fructose 1,6-bisphosphate + H2O <=> D-Fructose 6-phosphate + Orthophosphate (R00762, EC 3.1.3.11). Catalysed by fructose-1,6-bisphosphatase I: FBP1 (130035580).
(7) D-Fructose 6-phosphate + D-Glyceraldehyde 3-phosphate <=> D-Erythrose 4-phosphate + D-Xylulose 5-phosphate. Reaction R01067 (TKTL1, TKTL2, TKT), as in step 8 of module M00004.
(8) D-Erythrose 4-phosphate + Glycerone phosphate <=> Sedoheptulose 1,7-bisphosphate. Sedoheptulose 1,7-bisphosphate <=> Glycerone phosphate + D-Erythrose 4-phosphate (R01829, EC 4.1.2.13). Catalysed by fructose-bisphosphate aldolase, class I: ALDOB, ALDOC, ALDOA.
(9) From the product of step 7: D-Erythrose 4-phosphate + D-Fructose 6-phosphate <=> Sedoheptulose 7-phosphate + D-Glyceraldehyde 3-phosphate. Reaction R08575 (TALDO1), as in step 7 of module M00004.
(10) From the product of step 8: Sedoheptulose 1,7-bisphosphate <=> Sedoheptulose 7-phosphate. Reaction R01845. No gene is listed for this step.
(11) Sedoheptulose 7-phosphate + D-Glyceraldehyde 3-phosphate <=> D-Ribose 5-phosphate + D-Xylulose 5-phosphate. Reaction R01641 (TKTL1, TKTL2, TKT), as in step 6 of module M00004.
(12) D-Ribose 5-phosphate <=> D-Ribulose 5-phosphate. Reaction R01056 (RPIA), as in step 5 of module M00004.
(13) From the product of step 11: D-Xylulose 5-phosphate <=> D-Ribulose 5-phosphate. Reaction R01529 (RPE), as in step 4 of module M00004.
(14) D-Ribulose 5-phosphate <=> D-Ribulose 1,5-bisphosphate. Reaction R01523. No gene is listed for this step.

[Further reactions]
* Acetyl-CoA <=> Malonyl-CoA. ATP + Acetyl-CoA + HCO3- <=> ADP + Orthophosphate + Malonyl-CoA (R00742, EC 6.4.1.2). Catalysed by acetyl-CoA carboxylase / biotin carboxylase 2: ACACB (130023924); acetyl-CoA carboxylase / biotin carboxylase 1: ACACA (130036129).
* 3-Hydroxypropionyl-CoA <=> Propenoyl-CoA. 3-Hydroxypropionyl-CoA <=> Propenoyl-CoA + H2O (R03045, EC 4.2.1.17). Catalysed by enoyl-CoA hydratase: ECHS1 (130015951); enoyl-CoA hydratase / 3-hydroxyacyl-CoA dehydrogenase / 3,2-trans-enoyl-CoA isomerase: EHHADH (130030528); enoyl-CoA hydratase / long-chain 3-hydroxyacyl-CoA dehydrogenase: HADHA (130031643).
* Propanoyl-CoA <=> (S)-Methylmalonyl-CoA. ATP + Propanoyl-CoA + HCO3- <=> ADP + Orthophosphate + (S)-Methylmalonyl-CoA (R01859, EC 6.4.1.3). Catalysed by propionyl-CoA carboxylase alpha subunit: PCCA (130019190); propionyl-CoA carboxylase beta subunit: PCCB (130030359).
* (S)-Methylmalonyl-CoA <=> (R)-Methylmalonyl-CoA. (R)-Methylmalonyl-CoA <=> (S)-Methylmalonyl-CoA (R02765, EC 5.1.99.1). Catalysed by methylmalonyl-CoA/ethylmalonyl-CoA epimerase: MCEE (130032932).
* (R)-Methylmalonyl-CoA <=> Succinyl-CoA (R00833, EC 5.4.99.2). Catalysed by methylmalonyl-CoA mutase: MMUT (130034616).
* Succinate <=> Fumarate. Quinone + Succinate <=> Hydroquinone + Fumarate (R02164, EC 1.3.5.1). Catalysed by succinate dehydrogenase (ubiquinone) flavoprotein subunit: SDHA (130042933); succinate dehydrogenase (ubiquinone) iron-sulfur subunit: SDHB (130031713); succinate dehydrogenase (ubiquinone) cytochrome b560 subunit: SDHC (130045079); succinate dehydrogenase (ubiquinone) membrane anchor subunit: SDHD (130016808).
* Fumarate <=> (S)-Malate. (S)-Malate <=> Fumarate + H2O (R01082, EC 4.2.1.2). Catalysed by fumarate hydratase, class II: FH (130045118).
* Crotonoyl-CoA <=> (S)-3-Hydroxybutanoyl-CoA. (S)-3-Hydroxybutanoyl-CoA <=> Crotonoyl-CoA + H2O (R03026, EC 4.2.1.17). Catalysed by enoyl-CoA hydratase: ECHS1; enoyl-CoA hydratase / 3-hydroxyacyl-CoA dehydrogenase / 3,2-trans-enoyl-CoA isomerase: EHHADH; enoyl-CoA hydratase / long-chain 3-hydroxyacyl-CoA dehydrogenase: HADHA.
* (S)-3-Hydroxybutanoyl-CoA <=> Acetoacetyl-CoA. (S)-3-Hydroxybutanoyl-CoA + NAD+ <=> Acetoacetyl-CoA + NADH + H+ (R01975, EC 1.1.1.35). Catalysed by 3-hydroxyacyl-CoA dehydrogenase: HADH (130023660); enoyl-CoA hydratase / 3-hydroxyacyl-CoA dehydrogenase / 3,2-trans-enoyl-CoA isomerase: EHHADH.
* Acetoacetyl-CoA <=> Acetyl-CoA. 2 Acetyl-CoA <=> CoA + Acetoacetyl-CoA (R00238, EC 2.3.1.9). Catalysed by acetyl-CoA C-acetyltransferase: ACAT1 (130016889), ACAT2 (130034487), 130034488.
* Pyruvate <=> Oxaloacetate. ATP + Pyruvate + HCO3- <=> ADP + Orthophosphate + Oxaloacetate (R00344, EC 6.4.1.1). Catalysed by pyruvate carboxylase: PC (130039940).
* Oxaloacetate <=> (S)-Malate. (S)-Malate + NAD+ <=> Oxaloacetate + NADH + H+ (R00342, EC 1.1.1.37). Catalysed by malate dehydrogenase: 130026353, 130026355, MDH1 (130035402); malate dehydrogenase: MDH2 (130017518).
* 2-Oxoglutarate <=> Isocitrate. Isocitrate + NADP+ <=> 2-Oxoglutarate + CO2 + NADPH + H+ (R00267, EC 1.1.1.42). Catalysed by isocitrate dehydrogenase: IDH1 (130020955), IDH2 (130023456).
* Isocitrate <=> cis-Aconitate. Isocitrate <=> cis-Aconitate + H2O (R01900, EC 4.2.1.3). Catalysed by aconitate hydratase: ACO1 (130026306), ACO2 (130044887).
* cis-Aconitate <=> Citrate. Citrate <=> cis-Aconitate + H2O (R01325, EC 4.2.1.3). Catalysed by aconitate hydratase: ACO1, ACO2.
* Citrate <=> Acetyl-CoA. ATP + Citrate + CoA <=> ADP + Orthophosphate + Acetyl-CoA + Oxaloacetate (R00352, EC 2.3.3.8). Catalysed by ATP citrate (pro-S)-lyase: ACLY (130036198).
* (2S)-Ethylmalonyl-CoA <=> (2R)-Ethylmalonyl-CoA (R09979, EC 5.1.99.1). Catalysed by methylmalonyl-CoA/ethylmalonyl-CoA epimerase: MCEE.
* Oxaloacetate + Acetyl-CoA <=> Citrate. Citrate + CoA <=> Acetyl-CoA + H2O + Oxaloacetate (R00351, EC 2.3.3.1). Catalysed by citrate synthase: CS (130029240).
* Isocitrate <=> Oxalosuccinate. Isocitrate + NADP+ <=> Oxalosuccinate + NADPH + H+ (R01899, EC 1.1.1.42). Catalysed by isocitrate dehydrogenase: IDH1, IDH2.
* Oxalosuccinate <=> 2-Oxoglutarate. Oxalosuccinate <=> 2-Oxoglutarate + CO2 (R00268, EC 1.1.1.42). Catalysed by isocitrate dehydrogenase: IDH1, IDH2.
* 2-Oxoglutarate <=> L-Glutamate. L-Glutamate + NADP+ + H2O <=> 2-Oxoglutarate + Ammonia + NADPH + H+ (R00248, EC 1.4.1.3). Catalysed by glutamate dehydrogenase (NAD(P)+): GLUD1 (130038592).
* Glutaryl-CoA <=> Crotonoyl-CoA. Glutaryl-CoA + Electron-transferring flavoprotein <=> Crotonoyl-CoA + Reduced electron-transferring flavoprotein + CO2 (R02488, EC 1.3.8.6). Catalysed by glutaryl-CoA dehydrogenase: GCDH (130028610).
* L-2-Aminoadipate <=> 2-Oxoadipate. L-2-Aminoadipate + 2-Oxoglutarate <=> 2-Oxoadipate + L-Glutamate (R01939, EC 2.6.1.39). Catalysed by kynurenine/2-aminoadipate aminotransferase: AADAT (130023770).
* Glycine <=> L-Serine. 5,10-Methylenetetrahydrofolate + Glycine + H2O <=> Tetrahydrofolate + L-Serine (R00945, EC 2.1.2.1). Catalysed by glycine hydroxymethyltransferase: SHMT2 (130026898), SHMT1 (130044427).
* L-Serine <=> Hydroxypyruvate. L-Serine + Glyoxylate <=> Hydroxypyruvate + Glycine (R00588, EC 2.6.1.45). Catalysed by alanine-glyoxylate transaminase / serine-glyoxylate transaminase / serine-pyruvate transaminase: AGXT (130017651).
* Hydroxypyruvate <=> D-Glycerate. D-Glycerate + NAD+ <=> Hydroxypyruvate + NADH + H+ (R01388, EC 1.1.1.81). Catalysed by glyoxylate/hydroxypyruvate reductase: GRHPR (130026428).
* D-Glycerate <=> 2-Phospho-D-glycerate. D-Glycerate + ATP <=> 2-Phospho-D-glycerate + ADP (R08572, EC 2.7.1.165). Catalysed by glycerate 2-kinase: GLYCTK (130037542).
* 2-Phospho-D-glycerate <=> Phosphoenolpyruvate. 2-Phospho-D-glycerate <=> Phosphoenolpyruvate + H2O (R00658, EC 4.2.1.11). Catalysed by enolase 1/2/3: ENO2 (130016160), ENO3 (130024303), ENO1 (130033468).
* 5-Carboxy-2-pentenoyl-CoA <=> (3S)-3-Hydroxyadipyl-CoA. 5-Carboxy-2-pentenoyl-CoA + H2O <=> (3S)-3-Hydroxyadipyl-CoA (R06942, EC 4.2.1.17). Catalysed by enoyl-CoA hydratase: ECHS1; enoyl-CoA hydratase / 3-hydroxyacyl-CoA dehydrogenase / 3,2-trans-enoyl-CoA isomerase: EHHADH; enoyl-CoA hydratase / long-chain 3-hydroxyacyl-CoA dehydrogenase: HADHA.
* (3S)-3-Hydroxyadipyl-CoA <=> 3-Oxoadipyl-CoA. (3S)-3-Hydroxyadipyl-CoA + NAD+ <=> 3-Oxoadipyl-CoA + NADH + H+ (R06941, EC 1.1.1.35). Catalysed by 3-hydroxyacyl-CoA dehydrogenase: HADH; enoyl-CoA hydratase / 3-hydroxyacyl-CoA dehydrogenase / 3,2-trans-enoyl-CoA isomerase: EHHADH.
* Oxaloacetate <=> L-Aspartate. L-Aspartate + 2-Oxoglutarate <=> Oxaloacetate + L-Glutamate (R00355, EC 2.6.1.1). Catalysed by aspartate aminotransferase, cytoplasmic: GOT1L1 (130026008), GOT1 (130029856); aspartate aminotransferase, mitochondrial: GOT2 (130043759).
* Pyruvate <=> L-Alanine. L-Alanine + 2-Oxoglutarate <=> Pyruvate + L-Glutamate (R00258, EC 2.6.1.2). Catalysed by alanine transaminase: GPT (130033519), GPT2 (130043752).
* Acetate <=> Acetyl-CoA. ATP + Acetate + CoA <=> AMP + Diphosphate + Acetyl-CoA (R00235, EC 6.2.1.1). Catalysed by acetyl-CoA synthetase: ACSS2 (130030459), ACSS1 (130045380).
* Formate + Tetrahydrofolate <=> 10-Formyltetrahydrofolate. Tetrahydrofolate + Formate + ATP <=> ADP + Orthophosphate + 10-Formyltetrahydrofolate (R00943, EC 6.3.4.3). Catalysed by methylenetetrahydrofolate dehydrogenase (NADP+) / methenyltetrahydrofolate cyclohydrolase / formyltetrahydrofolate synthetase: MTHFD1 (130041134).
* 10-Formyltetrahydrofolate <=> 5,10-Methenyltetrahydrofolate. 5,10-Methenyltetrahydrofolate + H2O <=> 10-Formyltetrahydrofolate + H+ (R01655, EC 3.5.4.9). Catalysed by methylenetetrahydrofolate dehydrogenase (NADP+) / methenyltetrahydrofolate cyclohydrolase / formyltetrahydrofolate synthetase: MTHFD1.
* 5,10-Methenyltetrahydrofolate <=> 5,10-Methylenetetrahydrofolate. 5,10-Methylenetetrahydrofolate + NADP+ <=> 5,10-Methenyltetrahydrofolate + NADPH (R01220, EC 1.5.1.5). Catalysed by methylenetetrahydrofolate dehydrogenase (NADP+) / methenyltetrahydrofolate cyclohydrolase / formyltetrahydrofolate synthetase: MTHFD1.
* (2R)-3-Sulfolactate <=> 3-Sulfopyruvate. (2R)-3-Sulfolactate + NAD+ <=> 3-Sulfopyruvate + NADH + H+ (R07136, EC 1.1.1.37). Catalysed by malate dehydrogenase: 130026353, 130026355, MDH1; malate dehydrogenase: MDH2.
* 3-Oxopropanoate <=> Acetyl-CoA. 3-Oxopropanoate + CoA + NAD+ <=> Acetyl-CoA + CO2 + NADH + H+ (R00705, EC 1.2.1.18, 1.2.1.27). Catalysed by malonate-semialdehyde dehydrogenase (acetylating) / methylmalonate-semialdehyde dehydrogenase: ALDH6A1 (130041767).
* 3-Oxopropanoate <=> Acetyl-CoA. 3-Oxopropanoate + CoA + NADP+ <=> Acetyl-CoA + CO2 + NADPH + H+ (R00706, EC 1.2.1.18). Catalysed by malonate-semialdehyde dehydrogenase (acetylating) / methylmalonate-semialdehyde dehydrogenase: ALDH6A1.
* Glycerone <=> Glycerone phosphate. ATP + Glycerone <=> ADP + Glycerone phosphate (R01011, EC 2.7.1.29). Catalysed by triose/dihydroxyacetone kinase / FAD-AMP lyase (cyclizing): TKFC (130040027).
* D-Fructose 6-phosphate <=> D-Fructose 1,6-bisphosphate. ATP + D-Fructose 6-phosphate <=> ADP + D-Fructose 1,6-bisphosphate (R00756, EC 2.7.1.11). Catalysed by 6-phosphofructokinase 1: PFKP (130023945), 130027166, PFKL (130028527).
* (S)-Malate <=> Pyruvate + CO2. (S)-Malate + NADP+ <=> Pyruvate + CO2 + NADPH + H+ (R00216, EC 1.1.1.40). Catalysed by malate dehydrogenase (oxaloacetate-decarboxylating)(NADP+): ME1 (130019385).
* Sulfate <=> Adenylyl sulfate. ATP + Sulfate <=> Diphosphate + Adenylyl sulfate (R00529, EC 2.7.7.4). Catalysed by 3'-phosphoadenosine 5'-phosphosulfate synthase: PAPSS1 (130023461), PAPSS2 (130029508).
* Adenylyl sulfate <=> 3'-Phosphoadenylyl sulfate. ATP + Adenylyl sulfate <=> ADP + 3'-Phosphoadenylyl sulfate (R00509, EC 2.7.1.25). Catalysed by 3'-phosphoadenosine 5'-phosphosulfate synthase: PAPSS1, PAPSS2.
* Acetaldehyde <=> Acetate. Acetaldehyde + NAD+ + H2O <=> Acetate + NADH + H+ (R00710, EC 1.2.1.3). Catalysed by aldehyde dehydrogenase (NAD+): ALDH2 (130016493), ALDH1B1 (130026330), ALDH16A1 (130043835), ALDH3A2 (130044223); aldehyde dehydrogenase family 9 member A1: ALDH9A1 (130018804); aldehyde dehydrogenase family 7 member A1: ALDH7A1 (130032795).
* Acetaldehyde <=> Acetate. Acetaldehyde + NADP+ + H2O <=> Acetate + NADPH + H+ (R00711, EC 1.2.1.5). Catalysed by aldehyde dehydrogenase (NAD(P)+): 130039709, ALDH3B1 (130039830), ALDH3A1 (130044225).
* Ethylene oxide <=> Ethylene glycol. Ethylene oxide + H2O <=> Ethylene glycol (R05842, EC 3.3.2.10). Catalysed by soluble epoxide hydrolase / lipid-phosphate phosphatase: EPHX2 (130023587).
* Glycolate <=> Glyoxylate. Glycolate + NADP+ <=> Glyoxylate + NADPH + H+ (R00465, EC 1.1.1.79). Catalysed by glyoxylate/hydroxypyruvate reductase: GRHPR.
* Glycolate <=> Glyoxylate. Glycolate + Oxygen <=> Glyoxylate + Hydrogen peroxide (R00475, EC 1.1.3.15). Catalysed by (S)-2-hydroxy-acid oxidase: HAO1 (130030499), HAO2 (130030915).
* Succinate <=> Succinyl-CoA. ITP + Succinate + CoA <=> IDP + Orthophosphate + Succinyl-CoA (R00727, EC 6.2.1.4). Catalysed by succinyl-CoA synthetase alpha subunit: SUCLG1 (130024729), 130031515, 130041370; succinyl-CoA synthetase beta subunit: SUCLA2 (130019257), SUCLG2 (130034066).
* Fumarate + Acetoacetate <=> 4-Fumarylacetoacetate. Acetoacetate + Fumarate <=> 4-Fumarylacetoacetate + H2O (R01364, EC 3.7.1.2). Catalysed by fumarylacetoacetase: FAH (130023814).
* Pyruvate <=> Phosphoenolpyruvate. ATP + Pyruvate <=> ADP + Phosphoenolpyruvate (R00200, EC 2.7.1.40). Catalysed by pyruvate kinase: PKM (130036837).
* Pyruvate <=> Acetyl-CoA. Pyruvate + CoA + NAD+ <=> Acetyl-CoA + CO2 + NADH + H+ (R00209, EC 1.2.1.104). Catalysed by pyruvate dehydrogenase E1 component subunit alpha: 130026641, PDHA1 (130039372); pyruvate dehydrogenase E1 component subunit beta: PDHB (130037407); dihydrolipoyl dehydrogenase: DLD (130027341); pyruvate dehydrogenase E2 component (dihydrolipoyllysine-residue acetyltransferase): DLAT (130016801).
* Succinate semialdehyde <=> Succinate. Succinate semialdehyde + NAD+ + H2O <=> Succinate + NADH + H+ (R00713, EC 1.2.1.24). Catalysed by succinate-semialdehyde dehydrogenase: ALDH5A1 (130040116).
* Oxaloacetate <=> Phosphoenolpyruvate. GTP + Oxaloacetate <=> GDP + Phosphoenolpyruvate + CO2 (R00431, EC 4.1.1.32). Catalysed by phosphoenolpyruvate carboxykinase (GTP): PCK1 (130016747), PCK2 (130041373).
* Oxaloacetate <=> Phosphoenolpyruvate. ITP + Oxaloacetate <=> IDP + Phosphoenolpyruvate + CO2 (R00726, EC 4.1.1.32). Catalysed by phosphoenolpyruvate carboxykinase (GTP): PCK1, PCK2.
* L-Glutamate <=> 2-Oxoglutarate. L-Glutamate + NAD+ + H2O <=> 2-Oxoglutarate + Ammonia + NADH + H+ (R00243, EC 1.4.1.3). Catalysed by glutamate dehydrogenase (NAD(P)+): GLUD1.
* 2-Oxoglutarate <=> Succinyl-CoA. 2-Oxoglutarate + CoA + NAD+ <=> Succinyl-CoA + CO2 + NADH + H+ (R08549, EC 1.2.1.105). Catalysed by 2-oxoglutarate dehydrogenase E1 component: OGDH (130022663), OGDHL (130038556); dihydrolipoyl dehydrogenase: DLD; 2-oxoglutarate dehydrogenase E2 component (dihydrolipoamide succinyltransferase): DLST (130041389).
* L-Glutamate <=> 4-Aminobutanoate. L-Glutamate <=> 4-Aminobutanoate + CO2 (R00261, EC 4.1.1.15). Catalysed by glutamate decarboxylase: GAD1 (130019765), GAD2 (130038966).
* 4-Aminobutanoate <=> Succinate semialdehyde. 4-Aminobutanoate + 2-Oxoglutarate <=> Succinate semialdehyde + L-Glutamate (R01648, EC 2.6.1.19). Catalysed by 4-aminobutyrate aminotransferase / (S)-3-amino-2-methylpropionate transaminase: ABAT (130016687).
* L-Glutamate <=> L-Glutamyl-tRNA(Glu). tRNA(Glu) + L-Glutamate + ATP <=> L-Glutamyl-tRNA(Glu) + Diphosphate + AMP (R05578, EC 6.1.1.17). Catalysed by glutamyl-tRNA synthetase: EARS2 (130045967); bifunctional glutamyl/prolyl-tRNA synthetase: EPRS1 (130020010).
* 5-Aminolevulinate <=> Porphobilinogen. 2 5-Aminolevulinate <=> Porphobilinogen + 2 H2O (R00036, EC 4.2.1.24). Catalysed by porphobilinogen synthase: ALAD (130018823).
* Porphobilinogen <=> Hydroxymethylbilane. 4 Porphobilinogen + H2O <=> Hydroxymethylbilane + 4 Ammonia (R00084, EC 2.5.1.61). Catalysed by hydroxymethylbilane synthase: HMBS (130016885).
* Hydroxymethylbilane <=> Uroporphyrinogen III. Hydroxymethylbilane <=> Uroporphyrinogen III + H2O (R03165, EC 4.2.1.75). Catalysed by uroporphyrinogen-III synthase: UROS (130015957).
* Isocitrate <=> 2-Oxoglutarate. Isocitrate + NAD+ <=> 2-Oxoglutarate + CO2 + NADH + H+ (R00709, EC 1.1.1.41). Catalysed by isocitrate dehydrogenase (NAD+): IDH3G (130017937), IDH3A (130023605), IDH3B (130030195).
* 3-Phospho-D-glycerate <=> 3-Phosphonooxypyruvate. 3-Phospho-D-glycerate + NAD+ <=> 3-Phosphonooxypyruvate + NADH + H+ (R01513, EC 1.1.1.95). Catalysed by D-3-phosphoglycerate dehydrogenase / 2-oxoglutarate reductase: PHGDH (130030401).
* D-Ribose 5-phosphate <=> 5-Phospho-alpha-D-ribose 1-diphosphate. ATP + D-Ribose 5-phosphate <=> AMP + 5-Phospho-alpha-D-ribose 1-diphosphate (R01049, EC 2.7.6.1). Catalysed by ribose-phosphate pyrophosphokinase: PRPS1L1 (130027686), PRPS1 (130034091), PRPS2 (130039362).
* L-Pipecolate <=> (S)-2,3,4,5-Tetrahydropyridine-2-carboxylate. L-Pipecolate + Oxygen <=> (S)-2,3,4,5-Tetrahydropyridine-2-carboxylate + Hydrogen peroxide (R02204, EC 1.5.3.7). Catalysed by sarcosine oxidase / L-pipecolate oxidase: 130018556, PIPOX (130036027).
* L-2-Aminoadipate 6-semialdehyde <=> L-2-Aminoadipate. L-2-Aminoadipate 6-semialdehyde + NAD+ + H2O <=> L-2-Aminoadipate + NADH + H+ (R03102, EC 1.2.1.31). Catalysed by aldehyde dehydrogenase family 7 member A1: ALDH7A1.
* L-2-Aminoadipate 6-semialdehyde <=> L-2-Aminoadipate. L-2-Aminoadipate 6-semialdehyde + NADP+ + H2O <=> L-2-Aminoadipate + NADPH + H+ (R03103, EC 1.2.1.31). Catalysed by aldehyde dehydrogenase family 7 member A1: ALDH7A1.
* L-Serine <=> 5,10-Methylenetetrahydromethanopterin. L-Serine + 5,6,7,8-Tetrahydromethanopterin <=> 5,10-Methylenetetrahydromethanopterin + Glycine + H2O (R09099, EC 2.1.2.1). Catalysed by glycine hydroxymethyltransferase: SHMT2, SHMT1.
* 2-Phospho-D-glycerate <=> 3-Phospho-D-glycerate (R01518, EC 5.4.2.11). Catalysed by 2,3-bisphosphoglycerate-dependent phosphoglycerate mutase: PGAM2 (130022574), PGAM1 (130029518); bisphosphoglycerate/phosphoglycerate mutase: BPGM (130032432).
* alpha-D-Glucose 6-phosphate <=> beta-D-Fructose 6-phosphate (R02740, EC 5.3.1.9). Catalysed by glucose-6-phosphate isomerase: GPI.
* Homogentisate <=> 4-Maleylacetoacetate. Homogentisate + Oxygen <=> 4-Maleylacetoacetate (R02519, EC 1.13.11.5). Catalysed by homogentisate 1,2-dioxygenase: HGD (130018508).
* 4-Maleylacetoacetate <=> 4-Fumarylacetoacetate (R03181, EC 5.2.1.2). Catalysed by maleylacetoacetate isomerase: GSTZ1 (130041332).
* 3-Fumarylpyruvate <=> Fumarate + Pyruvate. 3-Fumarylpyruvate + H2O <=> Fumarate + Pyruvate (R01085, EC 3.7.1.5). Catalysed by acylpyruvate hydrolase: FAHD1 (130042980).
* Gentisate aldehyde <=> 2,5-Dihydroxybenzoate. 2,5-Dihydroxybenzoate + Hydrogen peroxide <=> Gentisate aldehyde + Oxygen + H2O (R02657, EC 1.2.3.1). Catalysed by aldehyde oxidase: 130021015, 130021016, AOX1 (130021027).
* S-(Hydroxymethyl)glutathione <=> S-Formylglutathione. S-(Hydroxymethyl)glutathione + NAD+ <=> S-Formylglutathione + NADH + H+ (R06983, EC 1.1.1.284). Catalysed by S-(hydroxymethyl)glutathione dehydrogenase / alcohol dehydrogenase: 130023803, 130026631.
* S-Formylglutathione <=> Formate. S-Formylglutathione + H2O <=> Formate + Glutathione (R00527, EC 3.1.2.12). Catalysed by S-formylglutathione hydrolase: ESD (130019282).
* 5-Methyltetrahydrofolate <=> 5,10-Methylenetetrahydrofolate. 5-Methyltetrahydrofolate + NADP+ <=> 5,10-Methylenetetrahydrofolate + NADPH + H+ (R01224, EC 1.5.1.53). Catalysed by methylenetetrahydrofolate reductase (NADPH): MTHFR (130020331).
* D-Gluconic acid <=> 6-Phospho-D-gluconate. ATP + D-Gluconic acid <=> ADP + 6-Phospho-D-gluconate (R01737, EC 2.7.1.12). Catalysed by gluconokinase: IDNK (130031263), 130042618.
* Xanthine <=> Urate. Xanthine + NAD+ + H2O <=> Urate + NADH + H+ (R02103, EC 1.17.1.4). Catalysed by xanthine dehydrogenase/oxidase: XDH (130032736).
* Urate <=> 5-Hydroxyisourate. Urate + Oxygen + H2O <=> 5-Hydroxyisourate + Hydrogen peroxide (R02106, EC 1.7.3.3). Catalysed by urate oxidase: 130031920.
* 5-Hydroxyisourate <=> 5-Hydroxy-2-oxo-4-ureido-2,5-dihydro-1H-imidazole-5-carboxylate. 5-Hydroxyisourate + H2O <=> 5-Hydroxy-2-oxo-4-ureido-2,5-dihydro-1H-imidazole-5-carboxylate (R06601, EC 3.5.2.17). Catalysed by 5-hydroxyisourate hydrolase: 130043634.
* Allantoate <=> (S)-Ureidoglycolate + Urea. Allantoate + H2O <=> (S)-Ureidoglycolate + Urea (R02422, EC 3.5.3.4). Catalysed by allantoicase: ALLC (130035155).
* Ammonia <=> L-Glutamine. ATP + L-Glutamate + Ammonia <=> ADP + Orthophosphate + L-Glutamine (R00253, EC 6.3.1.2). Catalysed by glutamine synthetase: GLUL (130017431).
* 1,3,7-Trimethyluric acid <=> 3,6,8-Trimethylallantoin. 1,3,7-Trimethyluric acid + Oxygen + 2 H2O <=> 3,6,8-Trimethylallantoin + CO2 + Hydrogen peroxide (R07981, EC 1.7.3.3). Catalysed by urate oxidase: 130031920.
* 3'-Phosphoadenylyl sulfate <=> Adenylyl sulfate. 3'-Phosphoadenylyl sulfate + H2O <=> Adenylyl sulfate + Orthophosphate (R00508, EC 3.1.3.7). Catalysed by 3'(2'), 5'-bisphosphate nucleotidase: BPNT1 (130020015); Golgi-resident PAP phosphatase: BPNT2 (130042663).
* Sulfite <=> Sulfate. Sulfite + Oxygen + H2O <=> Sulfate + Hydrogen peroxide (R00533, EC 1.8.3.1). Catalysed by sulfite oxidase: SUOX (130029156).
* Hydrogen sulfide <=> S-Sulfanylglutathione. Hydrogen sulfide + Glutathione + Quinone <=> S-Sulfanylglutathione + Hydroquinone (R11929, EC 1.8.5.8). Catalysed by eukaryotic sulfide quinone oxidoreductase: SQOR (130043081).
* S-Sulfanylglutathione <=> Sulfite. S-Sulfanylglutathione + Oxygen + H2O <=> Glutathione + Sulfite (R08678, EC 1.13.11.18). Catalysed by sulfur dioxygenase: ETHE1 (130043926).
* Methanethiol <=> Hydrogen sulfide. Methanethiol + Oxygen + H2O <=> Hydrogen sulfide + Formaldehyde + Hydrogen peroxide (R01851, EC 1.8.3.4). Catalysed by methanethiol oxidase: SELENBP1 (130027315).
* Thiosulfate <=> Sulfite. Thiosulfate + Cyanide ion <=> Sulfite + Thiocyanate (R01931, EC 2.8.1.1). Catalysed by thiosulfate/3-mercaptopyruvate sulfurtransferase: TST (130044844), MPST (130044848).
* Carbamoyl phosphate <=> Ammonia + CO2. 2 ATP + Ammonia + CO2 + H2O <=> 2 ADP + Orthophosphate + Carbamoyl phosphate (R00149, EC 6.3.4.16). Catalysed by carbamoyl-phosphate synthase (ammonia): CPS1 (130021094).
* D-Glucose 1-phosphate <=> UDP-glucose. UTP + D-Glucose 1-phosphate <=> Diphosphate + UDP-glucose (R00289, EC 2.7.7.9). Catalysed by UTP--glucose-1-phosphate uridylyltransferase: UGP2 (130037993).
* UDP-glucose <=> UDP-glucuronate. UDP-glucose + H2O + 2 NAD+ <=> UDP-glucuronate + 2 NADH + 2 H+ (R00286, EC 1.1.1.22). Catalysed by UDPglucose 6-dehydrogenase: UGDH (130033939).
* O-Phospho-L-serine <=> L-Serine. O-Phospho-L-serine + H2O <=> L-Serine + Orthophosphate (R00582, EC 3.1.3.3). Catalysed by phosphoserine phosphatase: PSPH (130044976).
* Ethanol <=> Acetaldehyde. Ethanol + NADP+ <=> Acetaldehyde + NADPH + H+ (R00746, EC 1.1.1.2). Catalysed by alcohol dehydrogenase (NADP+): AKR1A1 (130039079).
* Ethanol <=> Acetaldehyde. Ethanol + NAD+ <=> Acetaldehyde + NADH + H+ (R00754, EC 1.1.1.1). Catalysed by S-(hydroxymethyl)glutathione dehydrogenase / alcohol dehydrogenase: 130023803, 130026631.
* D-Fructose <=> D-Fructose 1-phosphate. ATP + D-Fructose <=> ADP + D-Fructose 1-phosphate (R00866, EC 2.7.1.3). Catalysed by ketohexokinase: KHK (130034505).
* D-Fructose 1-phosphate <=> Glycerone phosphate. D-Fructose 1-phosphate <=> Glycerone phosphate + D-Glyceraldehyde (R02568, EC 4.1.2.13). Catalysed by fructose-bisphosphate aldolase, class I: ALDOB, ALDOC, ALDOA.
* alpha-D-Glucose <=> beta-D-Glucose (R01602, EC 5.1.3.3). Catalysed by aldose 1-epimerase: GALM (130038788).
* D-Glucono-1,5-lactone <=> D-Gluconic acid. D-Glucono-1,5-lactone + H2O <=> D-Gluconic acid (R01519, EC 3.1.1.17). Catalysed by gluconolactonase: RGN (130016630), 130042846.
* beta-D-Glucose <=> beta-D-Glucose 6-phosphate. ATP + beta-D-Glucose <=> ADP + beta-D-Glucose 6-phosphate (R01600, EC 2.7.1.1, 2.7.1.2). Catalysed by hexokinase: HK3 (130022296), HK1 (130022656), HKDC1 (130022700), HK2 (130024121); glucokinase: GCK (130022687).
* beta-D-Glucose <=> beta-D-Glucose 6-phosphate. beta-D-Glucose + ADP <=> beta-D-Glucose 6-phosphate + AMP (R09086, EC 2.7.1.147). Catalysed by ADP-dependent glucokinase: ADPGK (130036816).
* alpha-D-Glucose <=> alpha-D-Glucose 6-phosphate. ATP + alpha-D-Glucose <=> ADP + alpha-D-Glucose 6-phosphate (R01786, EC 2.7.1.1, 2.7.1.2). Catalysed by hexokinase: HK3, HK1, HKDC1, HK2; glucokinase: GCK.
* alpha-D-Glucose <=> alpha-D-Glucose 6-phosphate. alpha-D-Glucose + ADP <=> alpha-D-Glucose 6-phosphate + AMP (R09085, EC 2.7.1.147). Catalysed by ADP-dependent glucokinase: ADPGK.
* D-Glucose 1-phosphate <=> alpha-D-Glucose 6-phosphate (R00959, EC 5.4.2.2). Catalysed by phosphoglucomutase: PGM1 (130031032); phosphoglucomutase / phosphopentomutase: PGM2 (130033990).
* Butanoyl-CoA <=> Crotonoyl-CoA. Butanoyl-CoA + FAD <=> FADH2 + Crotonoyl-CoA (R01175, EC 1.3.8.1). Catalysed by butyryl-CoA dehydrogenase: ACADS (130039129).
* Benzoyl phosphate <=> Benzoate. Benzoyl phosphate + H2O <=> Benzoate + Orthophosphate (R01421, EC 3.6.1.7). Catalysed by acylphosphatase: ACYP2 (130023582), ACYP1 (130041541).
* Pyridoxal <=> 4-Pyridoxate. Pyridoxal + Oxygen + H2O <=> 4-Pyridoxate + Hydrogen peroxide (R01709, EC 1.2.3.1). Catalysed by aldehyde oxidase: 130021015, 130021016, AOX1.
* Pyridoxamine <=> Pyridoxal. Pyridoxamine + H2O + Oxygen <=> Pyridoxal + Ammonia + Hydrogen peroxide (R01710, EC 1.4.3.5). Catalysed by pyridoxamine 5'-phosphate oxidase: PNPO (130035389).
* Pyridoxine <=> Pyridoxal. Pyridoxine + Oxygen <=> Pyridoxal + Hydrogen peroxide (R01711, EC 1.4.3.5). Catalysed by pyridoxamine 5'-phosphate oxidase: PNPO.
* (S)-Lactate <=> Pyruvate. (S)-Lactate + NAD+ <=> Pyruvate + NADH + H+ (R00703, EC 1.1.1.27). Catalysed by L-lactate dehydrogenase: 130034421, 130041103, LDHB (130042402), 130043062.
* epsilon-Caprolactone <=> 6-Hydroxyhexanoic acid. epsilon-Caprolactone + H2O <=> 6-Hydroxyhexanoic acid (R03751, EC 3.1.1.17). Catalysed by gluconolactonase: RGN, 130042846.
* 6-Hydroxyhexanoic acid <=> Adipate semialdehyde. 6-Hydroxyhexanoic acid + NADP+ <=> Adipate semialdehyde + NADPH + H+ (R05231, EC 1.1.1.2). Catalysed by alcohol dehydrogenase (NADP+): AKR1A1.
* 3-Hydroxy-3-(4-methylpent-3-en-1-yl)glutaryl-CoA <=> 7-Methyl-3-oxo-6-octenoyl-CoA. 3-Hydroxy-3-(4-methylpent-3-en-1-yl)glutaryl-CoA <=> 7-Methyl-3-oxo-6-octenoyl-CoA + Acetate (R08090, EC 4.1.3.4). Catalysed by hydroxymethylglutaryl-CoA lyase: HMGCLL1 (130026151), HMGCL (130031816).
* 3-Hydroxy-5-methylhex-4-enoyl-CoA <=> 5-Methyl-3-oxo-4-hexenoyl-CoA. 3-Hydroxy-5-methylhex-4-enoyl-CoA + NAD+ <=> 5-Methyl-3-oxo-4-hexenoyl-CoA + NADH + H+ (R08094, EC 1.1.1.35). Catalysed by 3-hydroxyacyl-CoA dehydrogenase: HADH.
* O-Phospho-L-serine <=> 3-Phosphonooxypyruvate. O-Phospho-L-serine + 2-Oxoglutarate <=> 3-Phosphonooxypyruvate + L-Glutamate (R04173, EC 2.6.1.52). Catalysed by phosphoserine aminotransferase: PSAT1 (130027987).
* Protoanemonin <=> cis-Acetylacrylate. Protoanemonin + H2O <=> cis-Acetylacrylate (R05510, EC 3.1.1.45). Catalysed by carboxymethylenebutenolidase: CMBL (130018378).
* cis-4-Carboxymethylenebut-2-en-4-olide <=> 2-Maleylacetate. cis-4-Carboxymethylenebut-2-en-4-olide + H2O <=> 2-Maleylacetate (R03893, EC 3.1.1.45). Catalysed by carboxymethylenebutenolidase: CMBL.
* Chloroacetaldehyde <=> Chloroacetic acid. Chloroacetaldehyde + NAD+ + H2O <=> Chloroacetic acid + NADH + H+ (R05286, EC 1.2.1.3). Catalysed by aldehyde dehydrogenase (NAD+): ALDH2, ALDH1B1, ALDH16A1, ALDH3A2.
* trans-3-Chloro-2-propene-1-ol <=> trans-3-Chloroallyl aldehyde. trans-3-Chloro-2-propene-1-ol + NAD+ <=> trans-3-Chloroallyl aldehyde + NADH + H+ (R05233, EC 1.1.1.1). Catalysed by S-(hydroxymethyl)glutathione dehydrogenase / alcohol dehydrogenase: 130023803, 130026631.
* trans-3-Chloroallyl aldehyde <=> trans-3-Chloroacrylic acid. trans-3-Chloroallyl aldehyde + H2O <=> trans-3-Chloroacrylic acid + 2 H+ (R05237, EC 1.2.1.3). Catalysed by aldehyde dehydrogenase (NAD+): ALDH2, ALDH1B1, ALDH16A1, ALDH3A2.
* cis-3-Chloro-2-propene-1-ol <=> cis-3-Chloroallyl aldehyde. cis-3-Chloro-2-propene-1-ol + NAD+ <=> cis-3-Chloroallyl aldehyde + NADH + H+ (R05234, EC 1.1.1.1). Catalysed by S-(hydroxymethyl)glutathione dehydrogenase / alcohol dehydrogenase: 130023803, 130026631.
* cis-3-Chloroallyl aldehyde <=> cis-3-Chloroacrylic acid. cis-3-Chloroallyl aldehyde + H2O <=> cis-3-Chloroacrylic acid + 2 H+ (R05238, EC 1.2.1.3). Catalysed by aldehyde dehydrogenase (NAD+): ALDH2, ALDH1B1, ALDH16A1, ALDH3A2.
* Phenylacetaldehyde <=> Phenylacetic acid. Phenylacetaldehyde + NAD+ + H2O <=> Phenylacetic acid + NADH + H+ (R02536, EC 1.2.1.5). Catalysed by aldehyde dehydrogenase (NAD(P)+): 130039709, ALDH3B1, ALDH3A1.
* Phenylacetaldehyde <=> Phenylacetic acid. Phenylacetaldehyde + NADP+ + H2O <=> Phenylacetic acid + NADPH + H+ (R02537, EC 1.2.1.5). Catalysed by aldehyde dehydrogenase (NAD(P)+): 130039709, ALDH3B1, ALDH3A1.
* cis-2-Chloro-4-carboxymethylenebut-2-en-1,4-olide <=> 2-Chloromaleylacetate. cis-2-Chloro-4-carboxymethylenebut-2-en-1,4-olide + H2O <=> 2-Chloromaleylacetate (R05511, EC 3.1.1.45). Catalysed by carboxymethylenebutenolidase: CMBL.
* trans-4-Carboxymethylenebut-2-en-4-olide <=> 2-Maleylacetate. trans-4-Carboxymethylenebut-2-en-4-olide + H2O <=> 2-Maleylacetate (R06838, EC 3.1.1.45). Catalysed by carboxymethylenebutenolidase: CMBL.
* 2,5-Dichloro-carboxymethylenebut-2-en-4-olide <=> 2,5-Dichloro-4-oxohex-2-enedioate. 2,5-Dichloro-carboxymethylenebut-2-en-4-olide + H2O <=> 2,5-Dichloro-4-oxohex-2-enedioate (R06835, EC 3.1.1.45). Catalysed by carboxymethylenebutenolidase: CMBL.
* 1-Hydroxymethylnaphthalene <=> 1-Naphthaldehyde. 1-Hydroxymethylnaphthalene + NAD+ <=> 1-Naphthaldehyde + NADH + H+ (R06917, EC 1.1.1.1). Catalysed by S-(hydroxymethyl)glutathione dehydrogenase / alcohol dehydrogenase: 130023803, 130026631.
* (2-Naphthyl)methanol <=> 2-Naphthaldehyde. (2-Naphthyl)methanol + NAD+ <=> 2-Naphthaldehyde + NADH + H+ (R06927, EC 1.1.1.1). Catalysed by S-(hydroxymethyl)glutathione dehydrogenase / alcohol dehydrogenase: 130023803, 130026631.
* 5-Fluoromuconolactone <=> 2-Maleylacetate. 5-Fluoromuconolactone + H2O <=> 2-Maleylacetate + Hydrofluoric acid (R08120, EC 3.1.1.45). Catalysed by carboxymethylenebutenolidase: CMBL.
* 4-Fluoromuconolactone <=> 2-Maleylacetate. 4-Fluoromuconolactone + H2O <=> 2-Maleylacetate + Hydrofluoric acid (R08121, EC 3.1.1.45). Catalysed by carboxymethylenebutenolidase: CMBL.
* L-Fuconate <=> 2-Dehydro-3-deoxy-L-fuconate. L-Fuconate <=> 2-Dehydro-3-deoxy-L-fuconate + H2O (R03688, EC 4.2.1.68). Catalysed by L-fuconate dehydratase: ENOSF1 (130045401).
* 2,3,5-Trichlorodienelactone <=> 2,3,5-Trichloromaleylacetate. 2,3,5-Trichlorodienelactone + H2O <=> 2,3,5-Trichloromaleylacetate (R09136, EC 3.1.1.45). Catalysed by carboxymethylenebutenolidase: CMBL.
* 3-Chloro-2-methyldienelactone <=> 3-Chloro-2-methylmaleylacetate. 3-Chloro-2-methyldienelactone + H2O <=> 3-Chloro-2-methylmaleylacetate (R09220, EC 3.1.1.45). Catalysed by carboxymethylenebutenolidase: CMBL.
* 2-Chloro-5-methyl-cis-dienelactone <=> 2-Chloro-5-methylmaleylacetate. 2-Chloro-5-methyl-cis-dienelactone + H2O <=> 2-Chloro-5-methylmaleylacetate (R09222, EC 3.1.1.45). Catalysed by carboxymethylenebutenolidase: CMBL.

[Other genes on the map]
* AMACR (130021363): (RefSeq) alpha-methylacyl-CoA racemase [K01796; EC 5.1.99.4]
* PDHX (130043435): dihydrolipoamide dehydrogenase-binding protein of pyruvate dehydrogenase complex [K13997]

[Modules complete in this genome]
* Pentose phosphate pathway (Pentose phosphate cycle) (M00004)
* Pentose phosphate pathway, oxidative phase, glucose-6P => ribulose-5P (M00006)
* Pentose phosphate pathway, non-oxidative phase, fructose-6P => ribose-5P (M00007)
